Riboflavin metabolism in an organism or community that the file does not name
Subsystem of Opt208964_1_SEED_model (binfalse/BiVeS-SBML), a genome-scale metabolic model of an organism or community that the file does not name. It holds 9 reactions and 6 genes.
The model file names no subsystems; reactions are grouped by the subsystem or pathway that their identifiers have in BiGG, VMH, KEGG or MetaCyc, so a group may be only a fragment of its pathway.

1. pyrimidine phosphatase (rxn05039), EC 3.1.3.-
   5-Amino-6--5-phosphoribitylaminouracil + H2O -> H+ + 4--1-D-Ribitylamino-5-aminouracil + Phosphate  (cytosol)
   Genes: 0000000.0.peg.0

2. 6,7-Dimethyl-8-(1-D-ribityl)lumazine:6,7-dimethyl-8-(1-D-ribityl) (rxn03080), EC 2.5.1.9
   4--1-D-Ribitylamino-5-aminouracil + 3-4-dihydroxy-2-butanone4-phosphate <-> 6-7-Dimethyl-8--1-D-ribityllumazine + H+ + 2 H2O + Phosphate  (cytosol)
   Genes: 0000000.0.peg.4052

3. 6,7-Dimethyl-8-(1-D-ribityl)lumazine:6,7-dimethyl-8-(1-D-ribityl) (rxn00048), EC 2.5.1.9
   2 6-7-Dimethyl-8--1-D-ribityllumazine -> 4--1-D-Ribitylamino-5-aminouracil + Riboflavin  (cytosol)
   Genes: 0000000.0.peg.4054

4. ATP:riboflavin 5'-phosphotransferase (rxn00392), EC 2.7.1.26
   ATP + Riboflavin <-> FMN + ADP  (cytosol)
   Genes: 0000000.0.peg.4561

5. ATP:FMN adenylyltransferase (rxn00122), EC 2.7.7.2
   ATP + FMN -> FAD + PPi  (cytosol)
   Genes: 0000000.0.peg.4561

6. 5-amino-6-(5-phosphoribitylamino)uracil:NADP+ 1'-oxidoreductase (rxn02474), EC 1.1.1.193
   5-Amino-6--5-phosphoribitylaminouracil + NADP <-> H+ + 5-Amino-6--5-phosphoribosylaminouracil + NADPH  (cytosol)
   Genes: 0000000.0.peg.4055

7. 3,4-Dihydroxy-2-butanone 4-phosphate synthase (rxn05040), EC 4.1.99.12
   D-Ribulose5-phosphate -> H+ + 3-4-dihydroxy-2-butanone4-phosphate + Formate  (cytosol)
   Genes: 0000000.0.peg.4046

8. GTP 7,8-8,9-dihydrolase (pyrophosphate-forming) (rxn00300), EC 3.5.4.25
   3 H2O + GTP -> 2,5-Diamino-6-(5'-phosphoribosylamino)-4-pyrimidineone + H+ + PPi + Formate  (cytosol)
   Genes: 0000000.0.peg.4046

9. 2,5-Diamino-6-hydroxy-4-(5-phosphoribosylamino)-pyrimidine (rxn02475), EC 3.5.4.26
   2,5-Diamino-6-(5'-phosphoribosylamino)-4-pyrimidineone + H+ + H2O -> 5-Amino-6--5-phosphoribosylaminouracil + NH3  (cytosol)
   Genes: 0000000.0.peg.4055

Genes: 0000000.0.peg.0, 0000000.0.peg.4055, 0000000.0.peg.4561, 0000000.0.peg.4046, 0000000.0.peg.4052, 0000000.0.peg.4054